Phenylalanine metabolism in Clostridium ljungdahlii
Subsystem of Clostridium_39 (cgj-tang/MAMBO_MCMC_run), a genome-scale metabolic model of Clostridium ljungdahlii. It holds 5 reactions and 10 genes.
The model file names no subsystems; reactions are grouped by the subsystem or pathway that their identifiers have in BiGG, VMH, KEGG or MetaCyc, so a group may be only a fragment of its pathway.

reaction | equation | compartment | EC | gene rule | PMID
rxn00171_c0: acetaldehyde:NAD+ oxidoreductase (CoA-acetylating) | NAD + CoA + Acetaldehyde <-> NADH + Acetyl-CoA + H+ | cytosol_0 | 1.2.1.10 | (fig|1538.8.peg.4037) or (fig|1538.8.peg.4026) or (fig|1538.8.peg.1628) or (fig|1538.8.peg.1629) or (fig|1538.8.peg.1165) | -
rxn01895_c0: 2 Hydroxy 6 oxonona 2 4 diene 1 9 dioate succinylhydrolase | H2O + 2-Hydroxy-6-oxonona-2,4-diene-1,9-dioate -> Succinate + H+ + Oxopent-4-enoate | cytosol_0 | 3.7.1.-, 3.7.1.14 | fig|1538.8.peg.3224 | -
rxn04604_c0: 2-hydroxy-6-ketononotrienedioate hydrolase | H2O + 2-Hydroxy-6-ketononatrienedioate -> H+ + Fumarate + Oxopent-4-enoate | cytosol_0 | 3.7.1.-, 3.7.1.14 | fig|1538.8.peg.3224 | -
rxn00495_c0: L phenylalanine ammonia lyase trans cinnamate forming | L-Phenylalanine <-> NH3 + (E)-Cinnamate | cytosol_0 | 4.3.1.24, 4.3.1.25, 4.3.1.5 | (fig|1538.8.peg.2138) or (fig|1538.8.peg.3327) | -
rxn00493_c0: L-Phenylalanine:2-oxoglutarate aminotransferase | 2-Oxoglutarate + L-Phenylalanine <-> L-Glutamate + Phenylpyruvate | cytosol_0 | 2.6.1.1, 2.6.1.5, 2.6.1.57 | (fig|1538.8.peg.443) or (unknown gene and (fig|1538.8.peg.1141)) | -